A KEGG organism pathway
Organism: Escherichia coli O7:K1 CE10 (Prokaryotes > Bacteria > Enterobacteria > Escherichia)
The steps and any description are KEGG's general ones. This genome's genes are matched to them by orthology.

Reaction sequence 1:
1. Pyruvate => (S)-2-Acetolactate. (S)-2-Acetolactate + CO2 <=> 2 Pyruvate (R00226, EC 2.2.1.6). Catalysed by acetolactate synthase I/II/III large subunit: ilvI (CE10_0079), ilvB (CE10_4314), ilvG (CE10_4412); acetolactate synthase I/III small subunit: ilvH (CE10_0080), ilvN (CE10_4313); acetolactate synthase II small subunit: ilvM (CE10_4413).
2. (S)-2-Acetolactate <=> 3-Hydroxy-3-methyl-2-oxobutanoic acid (R05071, EC 1.1.1.86). Catalysed by ketol-acid reductoisomerase: ilvC (CE10_4418).
3. 3-Hydroxy-3-methyl-2-oxobutanoic acid => (R)-2,3-Dihydroxy-3-methylbutanoate. (R)-2,3-Dihydroxy-3-methylbutanoate + NADP+ <=> 3-Hydroxy-3-methyl-2-oxobutanoic acid + NADPH + H+ (R04440, EC 1.1.1.86). Catalysed by ketol-acid reductoisomerase: ilvC.
* Alternative to steps 2-3: (S)-2-Acetolactate => (R)-2,3-Dihydroxy-3-methylbutanoate. (R)-2,3-Dihydroxy-3-methylbutanoate + NADP+ <=> (S)-2-Acetolactate + NADPH + H+ (R04439, EC 1.1.1.86). Catalysed by ketol-acid reductoisomerase: ilvC.
4. (R)-2,3-Dihydroxy-3-methylbutanoate => 3-Methyl-2-oxobutanoic acid. (R)-2,3-Dihydroxy-3-methylbutanoate <=> 3-Methyl-2-oxobutanoic acid + H2O (R04441, EC 4.2.1.9). Catalysed by dihydroxy-acid dehydratase: ilvD (CE10_4415).
5. 3-Methyl-2-oxobutanoic acid <=> L-Valine. L-Valine + 2-Oxoglutarate <=> 3-Methyl-2-oxobutanoic acid + L-Glutamate (R01214, EC 2.6.1.42). Catalysed by branched-chain amino acid aminotransferase: ilvE (CE10_4414).
6. New starting compound: 2-Oxobutanoate => (S)-2-Aceto-2-hydroxybutanoate. Pyruvate + 2-Oxobutanoate <=> (S)-2-Aceto-2-hydroxybutanoate + CO2 (R08648, EC 2.2.1.6). Catalysed by acetolactate synthase I/II/III large subunit: ilvI, ilvB, ilvG; acetolactate synthase I/III small subunit: ilvH, ilvN; acetolactate synthase II small subunit: ilvM.
7. (S)-2-Aceto-2-hydroxybutanoate <=> (R)-3-Hydroxy-3-methyl-2-oxopentanoate (R05069, EC 1.1.1.86). Catalysed by ketol-acid reductoisomerase: ilvC.
8. (R)-3-Hydroxy-3-methyl-2-oxopentanoate => (R)-2,3-Dihydroxy-3-methylpentanoate. (R)-2,3-Dihydroxy-3-methylpentanoate + NADP+ <=> (R)-3-Hydroxy-3-methyl-2-oxopentanoate + NADPH + H+ (R05068, EC 1.1.1.86). Catalysed by ketol-acid reductoisomerase: ilvC.
9. (R)-2,3-Dihydroxy-3-methylpentanoate => (S)-3-Methyl-2-oxopentanoic acid. (R)-2,3-Dihydroxy-3-methylpentanoate <=> (S)-3-Methyl-2-oxopentanoic acid + H2O (R05070, EC 4.2.1.9). Catalysed by dihydroxy-acid dehydratase: ilvD.
10. (S)-3-Methyl-2-oxopentanoic acid <=> L-Isoleucine. L-Isoleucine + 2-Oxoglutarate <=> (S)-3-Methyl-2-oxopentanoic acid + L-Glutamate (R02199, EC 2.6.1.42). Catalysed by branched-chain amino acid aminotransferase: ilvE.

Reaction sequence 2:
1. Oxaloacetate + Acetyl-CoA => Citrate. Citrate + CoA <=> Acetyl-CoA + H2O + Oxaloacetate (R00351, EC 2.3.3.1, 2.3.3.5). Catalysed by citrate synthase: gltA (CE10_0708); 2-methylcitrate synthase: prpC (CE10_0300).
2. Citrate => Isocitrate. Citrate <=> cis-Aconitate + H2O (R01325, EC 4.2.1.3). Catalysed by aconitate hydratase: ybhJ (CE10_0774), acnA (CE10_1518); aconitate hydratase 2 / 2-methylisocitrate dehydratase: acnB (CE10_0118). Then: Isocitrate <=> cis-Aconitate + H2O (R01900, EC 4.2.1.3). Catalysed by aconitate hydratase: ybhJ, acnA; aconitate hydratase 2 / 2-methylisocitrate dehydratase: acnB. Alternatively: Citrate <=> Isocitrate (R01324, EC 4.2.1.3). Catalysed by aconitate hydratase: ybhJ, acnA; aconitate hydratase 2 / 2-methylisocitrate dehydratase: acnB.
3. Isocitrate => 2-Oxoglutarate. Isocitrate + NADP+ <=> Oxalosuccinate + NADPH + H+ (R01899, EC 1.1.1.42). Catalysed by isocitrate dehydrogenase: icdA (CE10_1241). Then: Oxalosuccinate <=> 2-Oxoglutarate + CO2 (R00268, EC 1.1.1.42). Catalysed by isocitrate dehydrogenase: icdA. Alternatively: Isocitrate + NADP+ <=> 2-Oxoglutarate + CO2 + NADPH + H+ (R00267, EC 1.1.1.42). Catalysed by isocitrate dehydrogenase: icdA.

Reaction sequence 3:
1. L-Glutamate => N-Acetyl-L-glutamate. Acetyl-CoA + L-Glutamate <=> CoA + N-Acetyl-L-glutamate (R00259, EC 2.3.1.1). Catalysed by amino-acid N-acetyltransferase: argA (CE10_3245).
2. N-Acetyl-L-glutamate => N-Acetyl-L-glutamate 5-phosphate. ATP + N-Acetyl-L-glutamate <=> ADP + N-Acetyl-L-glutamate 5-phosphate (R02649, EC 2.7.2.8). Catalysed by acetylglutamate kinase: argB (CE10_4633).
3. N-Acetyl-L-glutamate 5-phosphate => N-Acetyl-L-glutamate 5-semialdehyde. N-Acetyl-L-glutamate 5-semialdehyde + Orthophosphate + NADP+ <=> N-Acetyl-L-glutamate 5-phosphate + NADPH + H+ (R03443, EC 1.2.1.38). Catalysed by N-acetyl-gamma-glutamyl-phosphate reductase: argC (CE10_4632).
4. N-Acetyl-L-glutamate 5-semialdehyde => N-Acetylornithine. N-Acetylornithine + 2-Oxoglutarate <=> N-Acetyl-L-glutamate 5-semialdehyde + L-Glutamate (R02283, EC 2.6.1.11). Catalysed by acetylornithine/N-succinyldiaminopimelate aminotransferase: argD (CE10_3881).
5. N-Acetylornithine => L-Ornithine. N-Acetylornithine + H2O <=> Acetate + L-Ornithine (R00669, EC 3.5.1.16). Catalysed by acetylornithine deacetylase: argE (CE10_4631).

Reaction sequence 4:
1. 3-Methyl-2-oxobutanoic acid + Acetyl-CoA => alpha-Isopropylmalate. alpha-Isopropylmalate + CoA <=> Acetyl-CoA + 3-Methyl-2-oxobutanoic acid + H2O (R01213, EC 2.3.3.13). Catalysed by 2-isopropylmalate synthase: leuA (CE10_0077).
2. alpha-Isopropylmalate => (2R,3S)-3-Isopropylmalate. alpha-Isopropylmalate <=> 2-Isopropylmaleate + H2O (R03968, EC 4.2.1.33). Catalysed by 3-isopropylmalate/(R)-2-methylmalate dehydratase large subunit: leuC (CE10_0075); 3-isopropylmalate/(R)-2-methylmalate dehydratase small subunit: leuD (CE10_0074). Then: (2R,3S)-3-Isopropylmalate <=> 2-Isopropylmaleate + H2O (R04001, EC 4.2.1.33). Catalysed by 3-isopropylmalate/(R)-2-methylmalate dehydratase large subunit: leuC; 3-isopropylmalate/(R)-2-methylmalate dehydratase small subunit: leuD.
3. (2R,3S)-3-Isopropylmalate => 4-Methyl-2-oxopentanoate. (2R,3S)-3-Isopropylmalate + NAD+ <=> (2S)-2-Isopropyl-3-oxosuccinate + NADH + H+ (R04426, EC 1.1.1.85). Catalysed by 3-isopropylmalate dehydrogenase: leuB (CE10_0076). Then: 4-Methyl-2-oxopentanoate + CO2 <=> (2S)-2-Isopropyl-3-oxosuccinate (R01652). Non-enzymatic.

Reaction sequence 5 (genes listed for only part of it):
1. Pyruvate + Thiamin diphosphate => 2-(alpha-Hydroxyethyl)thiamine diphosphate. Pyruvate + Thiamin diphosphate <=> 2-(alpha-Hydroxyethyl)thiamine diphosphate + CO2 (R00014, EC 1.2.4.1, 2.2.1.6). Catalysed by pyruvate dehydrogenase E1 component: aceE (CE10_0114); acetolactate synthase I/II/III large subunit: ilvI, ilvB, ilvG; acetolactate synthase I/III small subunit: ilvH, ilvN; acetolactate synthase II small subunit: ilvM.
2. 2-(alpha-Hydroxyethyl)thiamine diphosphate + Enzyme N6-(lipoyl)lysine <=> [Dihydrolipoyllysine-residue acetyltransferase] S-acetyldihydrolipoyllysine + Thiamin diphosphate (R03270, EC 1.2.4.1). Catalysed by pyruvate dehydrogenase E1 component: aceE.
3. [Dihydrolipoyllysine-residue acetyltransferase] S-acetyldihydrolipoyllysine => Acetyl-CoA + Enzyme N6-(dihydrolipoyl)lysine. Reaction R02569. No gene is listed for this step.
* Alternative to steps 1-3: Pyruvate => Acetyl-CoA. Pyruvate + CoA + NAD+ <=> Acetyl-CoA + CO2 + NADH + H+ (R00209, EC 1.2.1.104). Catalysed by pyruvate dehydrogenase E1 component: aceE; dihydrolipoyl dehydrogenase: lpd (CE10_0116). Alternatively: 2 Reduced ferredoxin + Acetyl-CoA + CO2 + 2 H+ <=> 2 Oxidized ferredoxin + Pyruvate + CoA (R01196, EC 1.2.7.1). Catalysed by pyruvate-ferredoxin/flavodoxin oxidoreductase: ydbK (CE10_1592). Alternatively: Pyruvate + CoA + Oxidized flavodoxin <=> Acetyl-CoA + CO2 + Reduced flavodoxin (R10866, EC 1.2.8.1). Catalysed by pyruvate-ferredoxin/flavodoxin oxidoreductase: ydbK.
4. Enzyme N6-(dihydrolipoyl)lysine => Enzyme N6-(lipoyl)lysine. Enzyme N6-(dihydrolipoyl)lysine + NAD+ <=> Enzyme N6-(lipoyl)lysine + NADH + H+ (R07618, EC 1.8.1.4). Catalysed by dihydrolipoyl dehydrogenase: lpd.

Reaction sequence 6 (genes listed for only part of it):
1. Pyruvate => (R)-2-Methylmalate. Reaction R07399. No gene is listed for this step.
2. (R)-2-Methylmalate => 2-Methylmaleate. (R)-2-Methylmalate <=> 2-Methylmaleate + H2O (R03896, EC 4.2.1.35). Catalysed by 3-isopropylmalate/(R)-2-methylmalate dehydratase large subunit: leuC; 3-isopropylmalate/(R)-2-methylmalate dehydratase small subunit: leuD.
3. 2-Methylmaleate => D-erythro-3-Methylmalate. 2-Methylmaleate + H2O <=> D-erythro-3-Methylmalate (R03898, EC 4.2.1.35). Catalysed by 3-isopropylmalate/(R)-2-methylmalate dehydratase large subunit: leuC; 3-isopropylmalate/(R)-2-methylmalate dehydratase small subunit: leuD.
4. D-erythro-3-Methylmalate => 2-Oxobutanoate. 2-Oxobutanoate + CO2 + NADH + H+ <=> D-erythro-3-Methylmalate + NAD+ (R00994, EC 1.1.1.85). Catalysed by 3-isopropylmalate dehydrogenase: leuB.

Further reactions:
* L-Aspartate => 4-Phospho-L-aspartate. ATP + L-Aspartate <=> ADP + 4-Phospho-L-aspartate (R00480, EC 2.7.2.4). Catalysed by aspartate kinase: lysC (CE10_4739).
* 4-Phospho-L-aspartate => L-Aspartate 4-semialdehyde. L-Aspartate 4-semialdehyde + Orthophosphate + NADP+ <=> 4-Phospho-L-aspartate + NADPH + H+ (R02291, EC 1.2.1.11). Catalysed by aspartate-semialdehyde dehydrogenase: asd (CE10_3955).
* 2-Oxoglutarate <=> L-Glutamate. L-Alanine + 2-Oxoglutarate <=> Pyruvate + L-Glutamate (R00258, EC 2.6.1.2). Catalysed by alanine-synthesizing transaminase: alaA (CE10_2672).
* Links 2-Oxoglutarate + L-Phenylalanine and L-Glutamate + Phenylpyruvate. L-Phenylalanine + 2-Oxoglutarate <=> Phenylpyruvate + L-Glutamate (R00694, EC 2.6.1.1). Catalysed by aspartate aminotransferase: aspC (CE10_0956).
* Links 2-Oxoglutarate + L-Tyrosine and L-Glutamate + 3-(4-Hydroxyphenyl)pyruvate. L-Tyrosine + 2-Oxoglutarate <=> 3-(4-Hydroxyphenyl)pyruvate + L-Glutamate (R00734, EC 2.6.1.1). Catalysed by aspartate aminotransferase: aspC.
* 2-Oxoglutarate => Succinyl-CoA. 2-Oxoglutarate + CoA + NAD+ <=> Succinyl-CoA + CO2 + NADH + H+ (R08549, EC 1.2.1.105). Catalysed by 2-oxoglutarate dehydrogenase E1 component: sucA (CE10_0713); dihydrolipoyl dehydrogenase: lpd; 2-oxoglutarate dehydrogenase E2 component (dihydrolipoamide succinyltransferase): sucB (CE10_0714).
* 2-Oxoadipate => Glutaryl-CoA. 2-Oxoadipate + CoA + NAD+ <=> Glutaryl-CoA + CO2 + NADH + H+ (R01933, EC 1.2.1.-). Catalysed by dihydrolipoyl dehydrogenase: lpd; 2-oxoglutarate dehydrogenase E2 component (dihydrolipoamide succinyltransferase): sucB.
* 3-Methyl-2-oxobutanoic acid => 2-Methylpropanoyl-CoA. 3-Methyl-2-oxobutanoic acid + CoA + NAD+ <=> 2-Methylpropanoyl-CoA + CO2 + NADH + H+ (R01210, EC 1.2.1.25). Catalysed by dihydrolipoyl dehydrogenase: lpd.
* 2-Oxobutanoate <=> (S)-2-Aminobutanoate. (S)-2-Aminobutanoate + 2-Oxoglutarate <=> 2-Oxobutanoate + L-Glutamate (R10991, EC 2.6.1.42). Catalysed by branched-chain amino acid aminotransferase: ilvE.
* (S)-3-Methyl-2-oxopentanoic acid => (S)-2-Methylbutanoyl-CoA. (S)-3-Methyl-2-oxopentanoic acid + CoA + NAD+ <=> (S)-2-Methylbutanoyl-CoA + CO2 + NADH + H+ (R03171, EC 1.2.1.25). Catalysed by dihydrolipoyl dehydrogenase: lpd.
* Oxaloacetate <=> L-Aspartate. L-Aspartate + 2-Oxoglutarate <=> Oxaloacetate + L-Glutamate (R00355, EC 2.6.1.1). Catalysed by aspartate aminotransferase: aspC.
* alpha-Isopropylmalate => (2R,3S)-3-Isopropylmalate. (2R,3S)-3-Isopropylmalate <=> alpha-Isopropylmalate (R10170, EC 4.2.1.33). Catalysed by 3-isopropylmalate/(R)-2-methylmalate dehydratase large subunit: leuC; 3-isopropylmalate/(R)-2-methylmalate dehydratase small subunit: leuD.
* (2R,3S)-3-Isopropylmalate => 4-Methyl-2-oxopentanoate. (2R,3S)-3-Isopropylmalate + NAD+ <=> 4-Methyl-2-oxopentanoate + CO2 + NADH + H+ (R10052, EC 1.1.1.85). Catalysed by 3-isopropylmalate dehydrogenase: leuB.
* 4-Methyl-2-oxopentanoate <=> L-Leucine. L-Leucine + 2-Oxoglutarate <=> 4-Methyl-2-oxopentanoate + L-Glutamate (R01090, EC 2.6.1.42). Catalysed by branched-chain amino acid aminotransferase: ilvE.
* 4-Methyl-2-oxopentanoate => 3-Methylbutanoyl-CoA. 4-Methyl-2-oxopentanoate + CoA + NAD+ <=> 3-Methylbutanoyl-CoA + CO2 + NADH + H+ (R01651, EC 1.2.1.25). Catalysed by dihydrolipoyl dehydrogenase: lpd.
* 2-(2'-Methylthio)ethylmalic acid <=> 3-(2'-Methylthio)ethylmalic acid (R08620, EC 4.2.1.170). Catalysed by 3-isopropylmalate/(R)-2-methylmalate dehydratase large subunit: leuC.
* Links 2-Oxo-5-methylthiopentanoic acid and Homomethionine. 2-Oxo-5-methylthiopentanoic acid + L-Amino acid <=> Homomethionine + 2-Oxo acid (R08622, EC 2.6.1.-). Catalysed by branched-chain amino acid aminotransferase: ilvE.
* 2-(3'-Methylthio)propylmalic acid <=> 3-(3'-Methylthio)propylmalic acid (R08624, EC 4.2.1.170). Catalysed by 3-isopropylmalate/(R)-2-methylmalate dehydratase large subunit: leuC.
* Links 2-Oxo-6-methylthiohexanoic acid and Dihomomethionine. 2-Oxo-6-methylthiohexanoic acid + L-Amino acid <=> Dihomomethionine + 2-Oxo acid (R08626, EC 2.6.1.-). Catalysed by branched-chain amino acid aminotransferase: ilvE.
* 2-(4'-Methylthio)butylmalic acid <=> 3-(4'-Methylthio)butylmalic acid (R08628, EC 4.2.1.170). Catalysed by 3-isopropylmalate/(R)-2-methylmalate dehydratase large subunit: leuC.
* 2-(5'-Methylthio)pentylmalic acid <=> 3-(5'-Methylthio)pentylmalic acid (R08634, EC 4.2.1.170). Catalysed by 3-isopropylmalate/(R)-2-methylmalate dehydratase large subunit: leuC.
* 2-(6'-Methylthio)hexylmalic acid <=> 3-(6'-Methylthio)hexylmalic acid (R08641, EC 4.2.1.170). Catalysed by 3-isopropylmalate/(R)-2-methylmalate dehydratase large subunit: leuC.
* 2-(7'-Methylthio)heptylmalic acid <=> 3-(7'-Methylthio)heptylmalic acid (R08645, EC 4.2.1.170). Catalysed by 3-isopropylmalate/(R)-2-methylmalate dehydratase large subunit: leuC.

The pathway described above: 2-Oxocarboxylic acid metabolism - Escherichia coli O7:K1 CE10
KEGG pathway eoc01210
Class: Pathway map

2-Oxocarboxylic acids, also called 2-oxo acids and alpha-keto acids, are the most elementary set of metabolites that includes pyruvate (2-oxopropanoate), 2-oxobutanoate, oxaloacetate (2-oxosuccinate) and 2-oxoglutarate. This diagram illustrates the architecture of chain extension and modification reaction modules for 2-oxocarboxylic acids. The chain extension module RM001 is a tricarboxylic pathway where acetyl-CoA derived carbon is used to extend the chain length by one. The chain modification modules RM002 (including RM032) and RM033, together with a reductive amination step (RC00006 or RC00036), generate basic and branched-chain amino acids, respectively. The modification module RM030 is used in the biosynthesis of glucosinolates, a class of plant secondary metabolites, for conversion to oxime followed by addition of thio-glucose moiety. Furthermore, the chain extension from 2-oxoadipate to 2-oxosuberate is followed by coenzyme B biosynthesis in methonogenic archaea.

Modules complete in this genome:
* Valine/isoleucine biosynthesis, pyruvate => valine / 2-oxobutanoate => isoleucine (M00019)
* Ornithine biosynthesis, glutamate => ornithine (M00028)
* Citrate cycle, first carbon oxidation, oxaloacetate => 2-oxoglutarate (M00010)
* Citrate cycle, second carbon oxidation, 2-oxoglutarate => oxaloacetate (M00011)
* Leucine biosynthesis, 2-oxoisovalerate => 2-oxoisocaproate (M00432)
* Pyruvate oxidation, pyruvate => acetyl-CoA (M00307)

Related pathways:
* Citrate cycle (TCA cycle); Arginine biosynthesis; Alanine, aspartate and glutamate metabolism; Glycine, serine and threonine metabolism; Cysteine and methionine metabolism; Valine, leucine and isoleucine biosynthesis; Lysine biosynthesis; Lysine degradation; Pyruvate metabolism; Propanoate metabolism; Methane metabolism
